Lactobacillus johnsonii strain 117q (Tjmoutinho/Lactobacillus): Galactose metabolism
Organism: Lactobacillus johnsonii
11 reactions and 14 genes.
The model file names no subsystems; reactions are grouped by the subsystem or pathway that their identifiers have in BiGG, VMH, KEGG or MetaCyc, so a group may be only a fragment of its pathway.

- UTP + D-Tagatose 6-phosphate <-> UDP + H+ + D-Tagatose 1,6-biphosphate in the cytosol. UTP:D-Tagatose 6-phosphate 1-phosphotransferase (EC 2.7.1.11), encoded by 33959_._331_._peg_._1858 or 33959_._331_._peg_._1859.
- CTP + D-Tagatose 6-phosphate <-> H+ + CDP + D-Tagatose 1,6-biphosphate in the cytosol. CTP:D-Tagatose 6-phosphate 1-phosphotransferase (EC 2.7.1.11), encoded by 33959_._331_._peg_._1858 or 33959_._331_._peg_._1859.
- ATP + D-Tagatose 6-phosphate <-> ADP + H+ + D-Tagatose 1,6-biphosphate in the cytosol. ATP:D-tagatose-6-phosphate 1-phosphotransferase (EC 2.7.1.11, 2.7.1.144, 2.7.1.56), encoded by (33959_._331_._peg_._1329 and 33959_._331_._peg_._143) or 33959_._331_._peg_._1036 or (33959_._331_._peg_._1858 or 33959_._331_._peg_._1859) or 33959_._331_._peg_._533.
- ITP + D-Tagatose 6-phosphate <-> H+ + IDP + D-Tagatose 1,6-biphosphate in the cytosol. ITP:D-Tagatose 6-phosphate 1-phosphotransferase (EC 2.7.1.11), encoded by 33959_._331_._peg_._1858 or 33959_._331_._peg_._1859.
- D-Tagatose 1,6-biphosphate <-> Glycerone-phosphate + Glyceraldehyde3-phosphate in the cytosol. D-tagatose 1,6-bisphosphate D-glyceraldehyde-3-phosphate-lyase (glycerone-phosphate-forming) (EC 4.1.2.40), encoded by 33959_._331_._peg_._146.
- UDP-glucose <-> UDP-galactose in the cytosol. UDPglucose 4-epimerase (EC 5.1.3.2), encoded by 33959_._331_._peg_._267 or 33959_._331_._peg_._539.
- UDP-galactose <-> UDP-D-galacto-1,4-furanose in the cytosol. UDP-D-galactopyranose furanomutase (EC 5.4.99.9), encoded by 33959_._331_._peg_._1088.
- UTP + D-Galactose 1-phosphate <-> PPi + UDP-galactose in the cytosol. UTP:alpha-D-galactose-1-phosphate uridylyltransferase (EC 2.7.7.10), encoded by 33959_._331_._peg_._1285 or 33959_._331_._peg_._532.
- H2O + Sucrose -> D-Glucose + D-Fructose in the cytosol. sucrose glucohydrolase (EC 3.2.1.10, 3.2.1.20, 3.2.1.48), encoded by 33959_._331_._peg_._1233.
- H2O + Lactose-6-phosphate -> beta-D-Glucose + 6-Phospho-D-galactose in the cytosol. Lactose 6-phosphate 6-phosphogalactohydrolase (EC 3.2.1.85), encoded by 33959_._331_._peg_._50.
- ATP + Galactose <-> ADP + H+ + D-Galactose 1-phosphate in the cytosol. ATP:D-galactose 1-phosphotransferase (EC 2.7.1.6), encoded by 33959_._331_._peg_._533.

Genes: 33959_._331_._peg_._1858, 33959_._331_._peg_._1859, 33959_._331_._peg_._1329, 33959_._331_._peg_._143, 33959_._331_._peg_._1036, 33959_._331_._peg_._533, 33959_._331_._peg_._267, 33959_._331_._peg_._539, 33959_._331_._peg_._146, 33959_._331_._peg_._1233, 33959_._331_._peg_._1088, 33959_._331_._peg_._1285, 33959_._331_._peg_._532, 33959_._331_._peg_._50